One subsystem of Mergem of draft translated to metanetx (mergem v1.1.0) (natJimenez/eukaryo_methods), a genome-scale metabolic model of an organism or community that the file does not name: 6 reactions and 3 genes.
The model file names no subsystems; reactions are grouped by the subsystem or pathway that their identifiers have in BiGG, VMH, KEGG or MetaCyc, so a group may be only a fragment of its pathway.

- L-thyroxine + a reduced unknown electron carrier => 3,3',5'-triiodo-L-thyronine + iodide + an oxidized unknown electron carrier + H+ in the cytosol. L-thyroxine 5-deiodinase, encoded by gp_EGV__NINE____NINE____SEVEN____FOUR____EIGHT______FOUR____SIX______ONE__.
- 3,3',5'-triiodo-L-thyronine + a reduced unknown electron carrier => 3,3'-diiodothyronine + iodide + an oxidized unknown electron carrier + H+ in the cytosol. 3,3',5'-triiodo-L-thyronine 5'-deiodinase, encoded by gp_EGV__NINE____ONE____SEVEN____THREE____SEVEN______FOUR____SIX______ONE__ or gp_EGV__NINE____NINE____SEVEN____FOUR____EIGHT______FOUR____SIX______ONE__ or gp_EGW__ZERO____FIVE____EIGHT____ONE____NINE______FOUR____SIX______ONE__.
- 3,5-diiodothyronine + a reduced unknown electron carrier => 3-monoiodothyronine + an oxidized unknown electron carrier + iodide + H+ in the cytosol. 3,5-diiodothyronine 5-deiodinase, encoded by gp_EGV__NINE____NINE____SEVEN____FOUR____EIGHT______FOUR____SIX______ONE__.
- 3',5'-diiodothyronine + a reduced unknown electron carrier => 3'-monoiodothyronine + an oxidized unknown electron carrier + iodide + H+ in the cytosol. 3',5'-diiodothyronine 5'-deiodinase, encoded by gp_EGV__NINE____ONE____SEVEN____THREE____SEVEN______FOUR____SIX______ONE__ or gp_EGV__NINE____NINE____SEVEN____FOUR____EIGHT______FOUR____SIX______ONE__ or gp_EGW__ZERO____FIVE____EIGHT____ONE____NINE______FOUR____SIX______ONE__.
- L-thyroxine + a reduced unknown electron carrier => an oxidized unknown electron carrier + 3,5,3'-triiodo-L-thyronine + iodide + H+ in the cytosol. L-thyroxine 5'-deiodinase, encoded by gp_EGV__NINE____ONE____SEVEN____THREE____SEVEN______FOUR____SIX______ONE__ or gp_EGV__NINE____NINE____SEVEN____FOUR____EIGHT______FOUR____SIX______ONE__ or gp_EGW__ZERO____FIVE____EIGHT____ONE____NINE______FOUR____SIX______ONE__.
- 3,5,3'-triiodo-L-thyronine + a reduced unknown electron carrier => 3,3'-diiodothyronine + iodide + an oxidized unknown electron carrier + H+ in the cytosol. 3,5,3'-triodo-L-thyronine 5-deiodinase, encoded by gp_EGV__NINE____NINE____SEVEN____FOUR____EIGHT______FOUR____SIX______ONE__.

Genes: gp_EGV__NINE____NINE____SEVEN____FOUR____EIGHT______FOUR____SIX______ONE__, gp_EGV__NINE____ONE____SEVEN____THREE____SEVEN______FOUR____SIX______ONE__, gp_EGW__ZERO____FIVE____EIGHT____ONE____NINE______FOUR____SIX______ONE__

Subsystem: thyroid hormone metabolism I (via deiodination)